Pyruvate Metabolism in Homo sapiens
Subsystem of Recon1 (opencobra/cobratoolbox), a genome-scale metabolic model of Homo sapiens. It holds 31 reactions and 40 genes.

- H2O + NAD+ + (S)-lactaldehyde => 2 H+ + NADH + (S)-lactate in the mitochondrion. LCADim, encoded by (ALDH6A1) or (ALDH5A1) or (ALDH4A1) or (ALDH18A1) or (ALDH2) or (ALDH5A1) or (ALDH1B1) or (ALDH4A1).
- NAD+ + (S)-lactate <=> H+ + NADH + pyruvate in the mitochondrion. L-lactate dehydrogenase, mitochondria (EC 1.1.1.27), encoded by LDHA.
- ATP(4-) + hydrogencarbonate + pyruvate => H+ + ADP + phosphate + oxaloacetate(2-) in the mitochondrion. Pyruvate carboxylase (EC 6.4.1.1), encoded by (PC) or (PC).
- H2O + NAD+ + (R)-lactaldehyde => 2 H+ + NADH + (R)-lactate in the mitochondrion. Lactaldehyde dehydrogenase, mitochondrial (EC 1.2.1.23, 1.2.1.3), encoded by (ALDH6A1) or (ALDH5A1) or (ALDH4A1) or (ALDH18A1) or (ALDH2) or (ALDH5A1) or (ALDH1B1) or (ALDH4A1).
- Acetyl-CoA + H2O => H+ + CoA + acetate in the cytosol. ACOAHi, encoded by ACOT12.
- H+ + dioxygen + NADPH + Acetone => H2O + NADP+ + hydroxyacetone in the cytosol. Acetone monooxygenase, encoded by CYP2E1.
- H+ + NADPH + hydroxyacetone => (S)-propane-1,2-diol + NADP+ in the cytosol. Aldose reductase (acetol), encoded by (AKR1A1) or (AKR7A2) or (AKR1A1) or (AKR1B1).
- NAD+ + (S)-propane-1,2-diol => H+ + NADH + (S)-lactaldehyde in the cytosol. ALCD21_L, encoded by (ADH4) or (PTGR3) or (ADH7) or (ADH1C) or (ADH1B) or (ADH1B and ADH1A) or (ADHFE1) or (ADH1B and ADH1C) or (ADH1A) or (ADH6) or (ADH1C and ADH1A) or (PTGR3) or (ADH5).
- NAD+ + (S)-lactaldehyde => H+ + NADH + methylglyoxal in the cytosol. Alcohol dehydrogenase (L-lactaldehyde) (EC 1.1.1.21, 1.1.1.6, 1.1.1.78), encoded by (ADH1C) or (ADHFE1) or (ADH1C and ADH1A) or (ADH4) or (ADH6) or (PTGR3) or (ADH1B and ADH1A) or (ADH5) or (ADH1A) or (ADH1B) or (PTGR3) or (ADH7) or (ADH1B and ADH1C).
- H+ + methylglyoxal + NADPH => (R)-lactaldehyde + NADP+ in the cytosol. D-Lactaldehyde:NADP+ 1-oxidoreductase, encoded by (AKR1A1) or (AKR7A2) or (AKR1A1) or (AKR1B1).
- NAD+ + Reduced glutathione + (R)-lactaldehyde <=> H+ + NADH + (R)-S-Lactoylglutathione in the cytosol. D-Lactaldehyde NAD+ oxidoreductase (glutathione-formylating), encoded by ADH5.
- H2O + (R)-S-Lactoylglutathione => H+ + Reduced glutathione + (R)-lactate in the cytosol. Hydroxyacylglutathione hydrolase (EC 3.1.2.6), encoded by (HAGH) or (HAGHL) or (HAGHL).
- Reduced glutathione + methylglyoxal => (R)-S-Lactoylglutathione in the cytosol. Lactoylglutathione lyase (EC 4.4.1.5), encoded by GLO1.
- NAD+ + (R)-lactate <=> H+ + NADH + pyruvate in the cytosol. D-lactate dehydrogenase (EC 1.1.1.28), encoded by (LDHD) or (LDHD).
- NAD+ + (R)-lactaldehyde => H+ + NADH + methylglyoxal in the cytosol. Alcohol dehydrogenase (D-lactaldehyde), encoded by (ADH1C) or (ADHFE1) or (ADH1C and ADH1A) or (ADH4) or (ADH6) or (PTGR3) or (ADH1B and ADH1A) or (ADH5) or (ADH1A) or (ADH1B) or (PTGR3) or (ADH7) or (ADH1B and ADH1C).
- H+ + NADH + methylglyoxal => NAD+ + (R)-lactaldehyde in the cytosol. D-Lactaldehyde:NAD+ 1-oxidoreductase (EC 1.1.1.78, 1.1.1.79), encoded by AKR7A2.
- H+ + NADH + (R)-lactaldehyde => NAD+ + (R)-propane-1,2-diol in the cytosol. PPDOx, encoded by AKR7A2.
- NAD+ + (R)-propane-1,2-diol => H+ + NADH + (R)-lactaldehyde in the cytosol. Alcohol dehydrogenase (D-1,2-propanediol) (EC 1.1.1.77), encoded by (ADH1B and ADH1C) or (ADH7) or (PTGR3) or (ADH1C) or (ADH5) or (ADH1B and ADH1A) or (ADH1A) or (ADH4) or (ADHFE1) or (PTGR3) or (ADH1C and ADH1A) or (ADH6) or (ADH1B).
- H+ + (R)-lactaldehyde + NADPH => (R)-propane-1,2-diol + NADP+ in the cytosol. Propane-1,2-diol:NADP+ 1-oxidoreductase (EC 1.1.1), encoded by (AKR7A2) or (AKR1B1) or (AKR1A1) or (AKR1A1).
- H2O + NAD+ + (R)-lactaldehyde => 2 H+ + NADH + (R)-lactate in the cytosol. Lactaldehyde dehydrogenase (EC 1.2.1.23, 1.2.1.3), encoded by (ALDH3A1) or (ALDH9A1) or (ALDH1A2) or (ALDH3A2) or (ALDH3B2) or (ALDH1A2) or (ALDH3B1) or (ALDH1A1) or (ALDH1A2) or (ALDH7A1) or (ALDH1A3).
- (R)-lactaldehyde + NADP+ <=> H+ + methylglyoxal + NADPH in the cytosol. D-lactaldehyde dehydrogenase, encoded by GRHPR.
- H+ + methylglyoxal + NADPH => NADP+ + hydroxyacetone in the cytosol. Aldose reductase (methylglyoxal) (EC 1.1.1, 1.1.1.-), encoded by (AKR1A1) or (AKR7A2) or (AKR1A1) or (AKR1B1).
- H+ + dioxygen + NADPH + hydroxyacetone => 2 H2O + methylglyoxal + NADP+ in the cytosol. Acetol monooxygenase, encoded by CYP2E1.
- H2O + NAD+ + (S)-lactaldehyde => 2 H+ + NADH + (S)-lactate in the cytosol. Lactaldehyde dehydrogenase (EC 1.2.1.22), encoded by (ALDH3A1) or (ALDH9A1) or (ALDH1A2) or (ALDH3A2) or (ALDH3B2) or (ALDH1A2) or (ALDH3B1) or (ALDH1A1) or (ALDH1A2) or (ALDH7A1) or (ALDH1A3).
- (S)-lactate [cytosol] + 2 Ferricytochrome c [mitochondrion] => 2 H+ [cytosol] + pyruvate [cytosol] + 2 Ferrocytochrome C [mitochondrion]. L-LACDcm, encoded by CYB5D1.
- H2O + (R)-S-Lactoylglutathione => H+ + (R)-lactate + Reduced glutathione in the mitochondrion. Hydroxyacylglutathione hydrolase  mitochondrial (EC 3.1.2.6), encoded by HAGH.
- NADP+ + (S)-malate(2-) => CO2 + NADPH + pyruvate in the cytosol. Malic enzyme (NADP) (EC 1.1.1.40), encoded by ME1.
- NAD+ + (S)-malate(2-) => NADH + pyruvate + CO2 in the mitochondrion. Malic enzyme  NAD   mitochondrial (EC 1.1.1.38, 1.1.1.39), encoded by ME2.
- NADP+ + (S)-malate(2-) => NADPH + pyruvate + CO2 in the mitochondrion. Malic enzyme  NADP   mitochondrial (EC 1.1.1.40), encoded by (ME2) or (ME3).
- Dihydroxyacetone phosphate => phosphate + methylglyoxal in the cytosol. Methylglyoxal synthase (EC 4.2.3.3), no gene assigned.
- Glyceraldehyde 3-phosphate => phosphate + methylglyoxal in the cytosol. Methyglyoxylate synthase 2 (from g3p), no gene assigned.